One subsystem of 1382926.3 (emmamglass/Bacterial_Pathogens_GENRE_Database), a genome-scale metabolic model of Helicobacter pylori oki828: 7 reactions and 7 genes.
The model file names no subsystems; reactions are grouped by the subsystem or pathway that their identifiers have in BiGG, VMH, KEGG or MetaCyc, so a group may be only a fragment of its pathway.
Gene identifiers with a prefix, such as vei:Veis_0353, appear to be sequence matches in KEGG and can belong to other species.

- 2-Phenylacetamide + H2O + H+ <=> PACT + NH3 in the cytosol. 2-phenylacetamide amidohydrolase (EC 3.5.1.4), encoded by vei:Veis_0353 or hpys:HPSA20_0327.
- ATP + CoA + PACT => Phenylacetyl-CoA + PPi + AMP + 2 H+ in the cytosol. Phenylacetate-Coa Ligase (EC 6.2.1.30), encoded by dwd:DSCW_47150.
- 2-Hydroxy-6-ketononatrienedioate + H2O => Oxopent-4-enoate + H+ + Fumarate in the cytosol. 2-hydroxy-6-ketononotrienedioate hydrolase (EC 3.7.1.-, 3.7.1.14), encoded by crx:CRECT_1183.
- Oxopent-4-enoate + H2O <=> 4-Hydroxy-2-oxovalerate in the cytosol. 2-oxopent-4-enoate hydratase (EC 4.2.1.80), encoded by ebw:BWG_0239.
- 2-Hydroxy-6-oxonona-2,4-diene-1,9-dioate + H2O => Succinate + H+ + Oxopent-4-enoate in the cytosol. 2-Hydroxy-6-Oxonona-2,4-Diene-1,9-Dioate Succinylhydrolase (EC 3.7.1.-, 3.7.1.14), encoded by crx:CRECT_1183.
- D-Phenylalanine + H2O + A <=> NH3 + Phenylpyruvate + AH2 in the cytosol. D-phenylalanine:(acceptor) oxidoreductase (deaminating) (EC 1.4.99.1), encoded by hpye:HPOKI154_04790.
- L-Glutamate + Phenylpyruvate <=> 2-Oxoglutarate + L-Phenylalanine in the cytosol. Phenylalanine Transaminase (EC 2.6.1.1, 2.6.1.5, 2.6.1.57), encoded by hpye:HPOKI154_03425.

Subsystem: Phenylalanine metabolism